Glycine, serine and threonine metabolism in an organism or community that the file does not name
Subsystem of TEST_PS_utrecht_gapfilled_RCH2-galactose (NJPBioInfoProjects/bf768_final_project_psimiae_database), a genome-scale metabolic model of an organism or community that the file does not name. It holds 7 reactions and 2 genes.
The model file names no subsystems; reactions are grouped by the subsystem or pathway that their identifiers have in BiGG, VMH, KEGG or MetaCyc, so a group may be only a fragment of its pathway.

1. L-serine ammonia-lyase (rxn00165_c0), EC 4.3.1.19, 4.3.1.17
   L-Serine => NH3 + Pyruvate  (cytosol)
   Genes: PS417_27010
   Rhea 19172, 19170; KEGG R00220; MetaNetX MNXR104339

2. D-Glycerate:NAD+ 2-oxidoreductase (rxn01011_c0), EC 1.1.1.26, 1.1.1.81, 1.1.1.29
   NAD + Glycerate <=> NADH + H+ + Hydroxypyruvate  (cytosol)
   Genes: PS417_04530
   Rhea 17907; KEGG R01388; MetaNetX MNXR100325, MNXR141813

3. ATP:L-aspartate 4-phosphotransferase (rxn00337_c0), EC 2.7.2.4
   L-Aspartate + ATP => ADP + 4-Phospho-L-aspartate  (cytosol)
   Rhea 23779; KEGG R00480; MetaNetX MNXR96085

4. L-Aspartate-4-semialdehyde:NADP+ oxidoreductase (phosphorylating) (rxn01643_c0), EC 1.2.1.11
   4-Phospho-L-aspartate + NADPH + H+ => NADP + L-Aspartate4-semialdehyde + Phosphate  (cytosol)
   Rhea 24287; KEGG R02291; MetaNetX MNXR96039

5. L-threonine ammonia-lyase (2-oxobutanoate-forming) (rxn00737_c0), EC 4.3.1.19
   L-Threonine => 2-Oxobutyrate + NH3  (cytosol)
   Rhea 22109, 22111; KEGG R00996; MetaNetX MNXR104714

6. 5,10-Methylenetetrahydrofolate:glycine hydroxymethyltransferase (rxn00692_c0), EC 2.1.2.1
   Tetrahydrofolate + L-Serine => Glycine + H2O + 5-10-Methylenetetrahydrofolate  (cytosol)
   Rhea 15484; KEGG R00945; MetaNetX MNXR141852, MNXR139018

7. Succinyl-CoA:glycine C-succinyl-transferase(decarboxylating) (rxn00599_c0), EC 2.3.1.37
   Glycine + H+ + Succinyl-CoA => CoA + 5-Aminolevulinate + CO2  (cytosol)
   Rhea 12924, 12922; KEGG R00830; MetaNetX MNXR95695

Genes: PS417_27010, PS417_04530